Psychrobacter_sp__S7_bc06__testmultiplegenomes_RAST_fbamodel_SEED_model (TheMEMOLab/SalmonMicrobialGenomeAtlas_SMGA): Pantothenate and CoA biosynthesis
Organism: Psychrobacter sp.
12 reactions and 7 genes.
The model file names no subsystems; reactions are grouped by the subsystem or pathway that their identifiers have in BiGG, VMH, KEGG or MetaCyc, so a group may be only a fragment of its pathway.

1. ATP:pantothenate 4'-phosphotransferase, EC 2.7.1.33
   ATP + PAN → ADP + H+ + 4-phosphopantothenate  (cytosol_0)
   Genes: Psychrobacter_sp._S7_bc06__testmultiplegenomes.RAST.CDS.379

2. 4 Phosphopantothenate L cysteine ligase, EC 6.3.2.5
   CTP + L-Cysteine + 4-phosphopantothenate → PPi + CMP + 2 H+ + (R)-4'-Phosphopantothenoyl-L-cysteine  (cytosol_0)
   Genes: Psychrobacter_sp._S7_bc06__testmultiplegenomes.RAST.CDS.2274

3. N-[(R)-4'-Phosphopantothenoyl]-L-cysteine carboxy-lyase, EC 4.1.1.36
   H+ + (R)-4'-Phosphopantothenoyl-L-cysteine → CO2 + Phosphopantetheine  (cytosol_0)
   Genes: Psychrobacter_sp._S7_bc06__testmultiplegenomes.RAST.CDS.2274

4. ATP:pantetheine-4'-phosphate adenylyltransferase, EC 2.7.7.3
   ATP + Phosphopantetheine → PPi + Dephospho-CoA  (cytosol_0)
   Genes: Psychrobacter_sp._S7_bc06__testmultiplegenomes.RAST.CDS.396

5. ATP:dephospho-CoA 3'-phosphotransferase, EC 2.7.1.24
   ATP + Dephospho-CoA → ADP + CoA + H+  (cytosol_0)
   Genes: Psychrobacter_sp._S7_bc06__testmultiplegenomes.RAST.CDS.34

6. [Acyl-carrier-protein] 4'-pantetheine-phosphohydrolase, EC 3.1.4.14
   Phosphopantetheine + apo-ACP + 2 H+ → H2O + ACP  (cytosol_0)
   Genes: unknown gene

7. 4 Phosphopantothenate L cysteine ligase, EC 6.3.2.5, 6.3.2.51
   ATP + L-Cysteine + 4-phosphopantothenate → PPi + AMP + 2 H+ + (R)-4'-Phosphopantothenoyl-L-cysteine  (cytosol_0)
   Genes: Psychrobacter_sp._S7_bc06__testmultiplegenomes.RAST.CDS.2274

8. ATP:pantothenate 4'-phosphotransferase, EC 2.7.1.33
   ATP + N-Pantothenoylcysteine → ADP + H+ + (R)-4'-Phosphopantothenoyl-L-cysteine  (cytosol_0)
   Genes: Psychrobacter_sp._S7_bc06__testmultiplegenomes.RAST.CDS.379

9. ATP:pantothenate 4'-phosphotransferase, EC 2.7.1.33, 2.7.1.34
   ATP + Pantetheine → ADP + H+ + Phosphopantetheine  (cytosol_0)
   Genes: Psychrobacter_sp._S7_bc06__testmultiplegenomes.RAST.CDS.379

10. 2,3-Dihydroxy-3-methylbutanoate:NADP+ oxidoreductase (isomerizing), EC 1.1.1.86
   NADPH + H+ + ALCTT ⇌ NADP + 2,3-Dihydroxy-isovalerate  (cytosol_0)
   Genes: Psychrobacter_sp._S7_bc06__testmultiplegenomes.RAST.CDS.597

11. 2,3-Dihydroxy-3-methylbutanoate hydro-lyase, EC 4.2.1.9
   2,3-Dihydroxy-isovalerate → H2O + 3-Methyl-2-oxobutanoate  (cytosol_0)
   Genes: Psychrobacter_sp._S7_bc06__testmultiplegenomes.RAST.CDS.1022

12. 5 10 Methylenetetrahydrofolate 3 methyl 2 oxobutanoate hydroxymethyltransferase, EC 2.1.2.11
   H2O + 3-Methyl-2-oxobutanoate + 5-10-Methylenetetrahydrofolate ⇌ Tetrahydrofolate + 2-Dehydropantoate  (cytosol_0)
   Genes: Psychrobacter_sp._S7_bc06__testmultiplegenomes.RAST.CDS.114

Genes: Psychrobacter_sp._S7_bc06__testmultiplegenomes.RAST.CDS.2274, Psychrobacter_sp._S7_bc06__testmultiplegenomes.RAST.CDS.1022, Psychrobacter_sp._S7_bc06__testmultiplegenomes.RAST.CDS.34, Psychrobacter_sp._S7_bc06__testmultiplegenomes.RAST.CDS.396, Psychrobacter_sp._S7_bc06__testmultiplegenomes.RAST.CDS.379, Psychrobacter_sp._S7_bc06__testmultiplegenomes.RAST.CDS.114, Psychrobacter_sp._S7_bc06__testmultiplegenomes.RAST.CDS.597